AGORA2 Yersinia enterocolitica subsp palearctica YO527: Vitamin B6 metabolism
Organism: Yersinia enterocolitica subsp palearctica YO527
15 reactions and 18 genes.

- D-Erythrose 4-phosphate + Water + Nicotinamide adenine dinucleotide ⇌ 4-Phospho-D-erythronate + 2 proton + Nicotinamide adenine dinucleotide - reduced in the cytosol. Erythrose 4-phosphate dehydrogenase (EC 1.2.1.72), encoded by YEPO527_RS19305 or YEPO527_RS12780.
- 4-Phospho-D-erythronate + Nicotinamide adenine dinucleotide ⇌ proton + Nicotinamide adenine dinucleotide - reduced + 2-Oxo-3-hydroxy-4-phosphobutanoate in the cytosol. Erythronate 4-phosphate (4per) dehydrogenase (EC 1.1.1.290), encoded by WP_038892450.1 or YEPO527_RS09490.
- L-glutamate + 2-Oxo-3-hydroxy-4-phosphobutanoate ⇌ 2-Oxoglutarate + O-Phospho-4-hydroxy-L-threonine in the cytosol. O-Phospho-4-hydroxy-L-threonine:2-oxoglutarate aminotransferase (EC 2.6.1.52), encoded by YEPO527_RS10615.
- Water + O-Phospho-4-hydroxy-L-threonine → 4-Hydroxy-L-threonine + hydrogenphosphate in the cytosol. 4-Hydroxy-L-threonine synthase (EC 4.2.3.1), encoded by YEPO527_RS05810 or WP_023160212.1.
- Nicotinamide adenine dinucleotide + O-Phospho-4-hydroxy-L-threonine ⇌ 2-Amino-3-oxo-4-phosphonooxybutyrate + proton + Nicotinamide adenine dinucleotide - reduced in the cytosol. NAD-dependent threonine 4-phosphate dehydrogenase (EC 1.1.1.262), encoded by YEPO527_RS05950 or YEPO527_RS05950.
- 2-Amino-3-oxo-4-phosphonooxybutyrate + proton → 3-Amino-2-oxopropyl phosphate + Carbon dioxide in the cytosol. 4-hydroxythreonine-4-phosphate dehydrogenase (EC 1.1.1.262), encoded by YEPO527_RS05950.
- 3-Amino-2-oxopropyl phosphate + 1-deoxy-D-xylulose 5-phosphate → 2 Water + proton + Pyridoxine 5-phosphate + hydrogenphosphate in the cytosol. pyridoxine 5-phosphate synthase (EC 2.6.99.2), encoded by WP_023160867.1 or YEPO527_RS16355.
- O2 + Pyridoxine 5-phosphate → Hydrogen peroxide + Pyridoxal 5-phosphate in the cytosol. Pyridoxine 5-Phosphate Oxidase (EC 1.4.3.5), encoded by WP_013649858.1 or YEPO527_RS18565 or WP_005158412.1.
- Nicotinamide adenine dinucleotide + Pyridoxine 5-phosphate → proton + Nicotinamide adenine dinucleotide - reduced + Pyridoxal 5-phosphate in the cytosol. pyridoxine 5-phosphate oxidase (anaerboic (EC 1.4.3.5), no gene assigned.
- Nicotinamide adenine dinucleotide + O-Phospho-4-hydroxy-L-threonine ⇌ 3-Amino-2-oxopropyl phosphate + Carbon dioxide + Nicotinamide adenine dinucleotide - reduced in the cytosol. 4-(phosphonooxy)threonine:NAD oxidoreductase, encoded by YEPO527_RS05950.
- ATP + Pyridoxamine → ADP + proton + Pyridoxamine 5-phosphate in the cytosol. Pyridoxamine Kinase (EC 2.7.1.35), encoded by (YEPO527_RS18555 or WP_005165910.1) or (WP_005159028.1 or YEPO527_RS05805).
- Water + O2 + Pyridoxamine 5-phosphate → Hydrogen peroxide + Ammonium + Pyridoxal 5-phosphate in the cytosol. Pyridoxamine 5-Phosphate Oxidase (EC 1.4.3.5), encoded by WP_013649858.1 or YEPO527_RS18565 or WP_005158412.1.
- Water + O2 + Pyridoxal → 4-pyridoxate + Hydrogen peroxide in the cytosol. Pyridoxal Dehydrogenase (EC 1.2.3.8), encoded by WP_005164659.1.
- ATP + Pyridoxal → ADP + proton + Pyridoxal 5-phosphate in the cytosol. Pyridoxal Kinase (EC 2.7.1.35), encoded by (WP_005165910.1 or YEPO527_RS18555) or (WP_005159028.1 or YEPO527_RS05805).
- ATP + Pyridoxine → ADP + proton + Pyridoxine 5-phosphate in the cytosol. Pyridoxine Kinase (EC 2.7.1.35), encoded by (WP_005165910.1 or YEPO527_RS18555) or (WP_005159028.1 or YEPO527_RS05805).

Genes: YEPO527_RS05810, WP_023160212.1, YEPO527_RS05950, YEPO527_RS19305, YEPO527_RS12780, YEPO527_RS10615, WP_013649858.1, YEPO527_RS18565, WP_005158412.1, WP_023160867.1, YEPO527_RS16355, WP_038892450.1, YEPO527_RS09490, YEPO527_RS18555, WP_005165910.1, WP_005159028.1, YEPO527_RS05805, WP_005164659.1